One subsystem of SRR9206025.asm1 (Gibbons-Lab/2021_microbiome_course_data), a genome-scale metabolic model of an organism or community that the file does not name: 3 reactions and 3 genes.
The model file names no subsystems; reactions are grouped by the subsystem or pathway that their identifiers have in BiGG, VMH, KEGG or MetaCyc, so a group may be only a fragment of its pathway.

1. Myo Inositol 1 phosphate synthase, EC 5.5.1.4
   D-Glucose 6-phosphate => 1D-myo-Inositol 1-phosphate  (cytosol)
   Genes: k141_51_5 or k141_77_57

2. 1D-myo-inositol-3-phosphate lyase (isomerizing), EC 5.5.1.4
   D-Glucose 6-phosphate <=> 1D-myo-Inositol 3-phosphate  (cytosol)
   Genes: k141_77_57

3. 1D-myo-Inositol 3-phosphate phosphohydrolase, EC 3.1.3.25
   H2O + 1D-myo-Inositol 3-phosphate => Myo-Inositol + Phosphate  (cytosol)
   Genes: k141_6_21

Genes: k141_51_5, k141_77_57, k141_6_21

Subsystem: Inositol phosphate metabolism